Path2Models BMID000000140756: Xylene degradation
Organism: Bacteriovorax marinus (strain ATCC BAA-682 / DSM 15412 / SJ)
3 reactions and 1 gene.
The model assigns no subsystems; reactions are grouped by the KEGG pathway of their KEGG reaction, so a group may be only a fragment of its pathway. Arrows are two-way because the pipeline did not curate directions.

1. acetaldehyde:NAD+ oxidoreductase (CoA-acetylating) (MNXR353_i), EC 1.2.1.10
   H(+) + NADH(2-) + acetyl-CoA(4-) <=> CoA + acetaldehyde + NAD(+)  (intracellular)
   Genes: MetaCyc_GJBX_181_MONOMER
   KEGG R00228

2. R05297 (MNXR55808_i), EC 4.2.1.132, 4.2.1.80
   2-Hydroxy-cis-hex-2,4-dienoate + H2O <=> 4-hydroxy-2-oxohexanoate  (intracellular)
   KEGG R05297, R05864

3. R05298 (MNXR2998_i), EC 4.1.3.-, 4.1.3.39
   pyruvate + propanal <=> 4-hydroxy-2-oxohexanoate  (intracellular)
   KEGG R05298